One subsystem of Nostoc-punctiforme (paromita98/RECONSTRUCTION-OF-GENOME-SCALE-METABOLIC-MODEL), a genome-scale metabolic model of Nostoc punctiforme: 19 reactions.

reaction | equation | compartment | EC | gene rule | PMID
Succinyl-CoA:acetyl-CoA C-acyltransferase | CoA + 3-Oxoadipyl-CoA → Acetyl-CoA + Succinyl-CoA | cytosol | 2.3.1.16 | - | -
acetyl-CoA:propanoyl-CoA 2-C-acetyltransferase | Acetyl-CoA + Propionyl-CoA ⇌ CoA + 2-Methylacetoacetyl-CoA | cytosol | 2.3.1.16 | - | -
butanoyl-CoA:acetyl-CoA C-butanoyltransferase | Acetyl-CoA + Butyryl-CoA ⇌ CoA + 3-Oxohexanoyl-CoA | cytosol | 2.3.1.16 | - | -
Octanoyl-CoA:acetyl-CoA C-acyltransferase | Acetyl-CoA + Octanoyl-CoA ⇌ CoA + 3-Oxodecanoyl-CoA | cytosol | 2.3.1.16 | - | -
myristoyl-CoA:acetylCoA C-myristoyltransferase | Acetyl-CoA + Myristoyl-CoA ⇌ CoA + 3-Oxopalmitoyl-CoA | cytosol | 2.3.1.16 | - | -
Decanoyl-CoA:acetyl-CoA C-acyltransferase | Acetyl-CoA + Decanoyl-CoA ⇌ CoA + 3-Oxododecanoyl-CoA | cytosol | 2.3.1.16 | - | -
Hexanoyl-CoA:acetyl-CoA C-acyltransferase | Acetyl-CoA + Hexanoyl-CoA ⇌ CoA + 3-Oxooctanoyl-CoA | cytosol | 2.3.1.16 | - | -
rxn03796 | CoA + Benzoyl acetyl-CoA ⇌ H+ + Acetyl-CoA + Benzoyl-CoA | cytosol | 2.3.1.16 | - | -
Acyl-CoA:acetyl-CoA C-acyltransferase | Acetyl-CoA + Acyl-CoA ⇌ CoA + 3-Oxoacyl-CoA | cytosol | 2.3.1.16 | - | -
Lauroyl-CoA:acetyl-CoA C-acyltransferase | Acetyl-CoA + Lauroyl-CoA ⇌ CoA + 3-Oxotetradecanoyl-CoA | cytosol | 2.3.1.16 | - | -
rxn07681 | Acetyl-CoA + OPC6-CoA ⇌ CoA + 3-Oxo-OPC8-CoA | cytosol | 2.3.1.16 | - | -
rxn07685 | Acetyl-CoA + OPC4-CoA ⇌ CoA + 3-Oxo-OPC6-CoA | cytosol | 2.3.1.16 | - | -
rxn07689 | Acetyl-CoA + (+)-7-Isojasmonic acid CoA ⇌ CoA + 3-Oxo-OPC4-CoA | cytosol | 2.3.1.16 | - | -
rxn07727 | Acetyl-CoA + (4Z,7Z,10Z,13Z,16Z,19Z)-Docosahexaenoyl-CoA ⇌ CoA + (6Z,9Z,12Z,15Z,18Z,21Z)-3-Oxotetracosahexa-6,9,12,15,18,21-enoyl-CoA | cytosol | 2.3.1.16 | - | -
rxn07743 | Acetyl-CoA + (4Z,7Z,10Z,13Z,16Z)-Docosapentaenoyl-CoA ⇌ CoA + (6Z,9Z,12Z,15Z,18Z)-3-Oxotetracosapenta-6,9,12,15,18-enoyl-CoA | cytosol | 2.3.1.16 | - | -
7-methyl-3-oxo-6-octenoyl-CoA:acetyl-CoA C-acyltransferase | CoA + 7-Methyl-3-oxo-6-octenoyl-CoA ⇌ Acetyl-CoA + 5-Methylhex-4-enoyl-CoA | cytosol | 2.3.1.16 | - | -
3-methylcrotonyl-CoA:acetyl-CoA C-acyltransferase | CoA + 5-Methyl-3-oxo-4-hexenoyl-CoA ⇌ H+ + Acetyl-CoA + Dimethylacryloyl-CoA | cytosol | 2.3.1.16 | - | -
acetyl-CoA C-acyltransferase, putative / 3-ketoacyl-CoA thiolase, putative | CoA + 3alpha,7alpha-Dihydroxy-5beta-24-oxocholestanoyl-CoA → Propionyl-CoA + Chenodeoxyglycocholoyl-CoA | cytosol | 2.3.1.16 | - | -
3-ketoacyl-CoA thiolase | CoA + 3-Oxostearoyl-CoA → H+ + Acetyl-CoA + Palmitoyl-CoA | cytosol | 2.3.1.16 | - | -

Subsystem: fatty acid beta-oxidation (peroxisome, yeast)